Butanoate metabolism in Rickettsia prowazekii str. Dachau
Subsystem of Path2Models BMID000000140536, a genome-scale metabolic model of Rickettsia prowazekii str. Dachau. It holds 10 reactions and 14 genes.
The model assigns no subsystems; reactions are grouped by the KEGG pathway of their KEGG reaction, so a group may be only a fragment of its pathway. Arrows are two-way because the pipeline did not curate directions.

1. (S)-3-Hydroxybutanoyl-CoA:NAD+ oxidoreductase, EC 1.1.1.157, 1.1.1.211, 1.1.1.35
   H(+) + NADH(2-) + acetoacetyl-CoA(4-) ⇌ (S)-3-hydroxybutanoyl-CoA(4-) + NAD(+)  (intracellular)
   Genes: MA3_02710

2. (S)-3-Hydroxybutanoyl-CoA hydro-lyase, EC 4.2.1.-, 4.2.1.116, 4.2.1.17, 4.2.1.55
   H2O + crotonoyl-CoA(4-) ⇌ (S)-3-hydroxybutanoyl-CoA(4-)  (intracellular)
   Genes: MA3_02710

3. (S)-3-Hydroxybutanoyl-CoA 3-epimerase, EC 5.1.2.3
   (R)-3-hydroxybutanoyl-CoA(4-) ⇌ (S)-3-hydroxybutanoyl-CoA(4-)  (intracellular)
   Genes: MA3_02710

4. (S)-3-Hydroxybutanoyl-CoA:NADP+ oxidoreductase, EC 1.1.1.157, 1.1.1.35
   H(+) + acetoacetyl-CoA(4-) + NADPH ⇌ (S)-3-hydroxybutanoyl-CoA(4-) + NADP(+)  (intracellular)
   Genes: MA3_02710

5. (R)-3-Hydroxybutanoyl-CoA:NADP+ oxidoreductase, EC 1.1.1.36
   H(+) + acetoacetyl-CoA(4-) + NADPH ⇌ (R)-3-hydroxybutanoyl-CoA(4-) + NADP(+)  (intracellular)
   Genes: MA3_00165

6. R04254, EC 2.3.1.-
   CoA + poly(3-hydroxybutyrate) ⇌ (R)-3-hydroxybutanoyl-CoA(4-)  (intracellular)
   Genes: MA3_03610 or MA3_04010

7. Acetyl-CoA:acetyl-CoA C-acetyltransferase, EC 2.3.1.16, 2.3.1.9
   CoA + acetoacetyl-CoA(4-) ⇌ 2 acetyl-CoA(4-)  (intracellular)
   Genes: MA3_03605

8. Acetyl-CoA:formate C-acetyltransferase, EC 1.97.1.4, 2.3.1.54
   CoA + pyruvate ⇌ acetyl-CoA(4-) + formate  (intracellular)
   Genes: MA3_01280 or MA3_01285 or MA3_02260 or MA3_02570 or MA3_03940

9. pyruvate:ferredoxin 2-oxidoreductase (CoA-acetylating), EC 1.2.7.-, 1.2.7.1
   H(+) + CO(2) + reduced ferredoxin + acetyl-CoA(4-) ⇌ CoA + oxidized ferredoxin + pyruvate  (intracellular)
   Genes: MA3_01280 or MA3_01285 or MA3_02260 or MA3_02570 or MA3_03940

10. Succinate:ubiquinone oxidoreductase, EC 1.3.5.1
   succinate(2-) + Ubiquinone ⇌ Ubiquinol + fumarate(2-)  (intracellular)
   Genes: MA3_00210 or MA3_00615 or MA3_00620 or MA3_00625